Glycerophospholipid metabolism in Escherichia coli str. K-12 substr. MG1655 (part 2 of 2)
Subsystem of iML1515_trimmed_glc (PhysiCelldFBA/dfba_sbml_models), a genome-scale metabolic model of Escherichia coli str. K-12 substr. MG1655. It holds 222 reactions and 23 genes.
The model file names no subsystems; reactions are grouped by the subsystem or pathway that their identifiers have in BiGG, VMH, KEGG or MetaCyc, so a group may be only a fragment of its pathway.

114. Phospholipase A1 (phosphatidate, n-C14:0) (periplasm) (PLIPA1A140pp), EC 3.1.1.32
   H2O + 1,2-ditetradecanoyl-sn-glycerol 3-phosphate => 2-tetradecanoyl-sn-glycerol 3-phosphate + Tetradecanoate (n-C14:0)  (periplasm)
   Genes: pldA

115. Phosphatidylglycerol phosphate phosphatase (periplasm, n-C14:1) (PGPP141pp)
   H2O + Phosphatidylglycerophosphate (ditetradec-7-enoyl, n-C14:1) => Phosphatidylglycerol (ditetradec-7-enoyl, n-C14:1) + Phosphate  (periplasm)
   Genes: pgpA or pgpB

116. Cardiolipin synthase (periplasmic, n-C14:1) (CLPNS141pp)
   2 Phosphatidylglycerol (ditetradec-7-enoyl, n-C14:1) => Cardiolipin (tetratetradec-7-enoyl, n-C14:1) + Glycerol  (periplasm)
   Genes: clsA or clsB

117. Cardiolipin hydrolase (periplasm, n-C14:1) (CLPNH141pp)
   Cardiolipin (tetratetradec-7-enoyl, n-C14:1) + H2O => H+ + 1,2-ditetradec-7-enoyl-sn-glycerol 3-phosphate + Phosphatidylglycerol (ditetradec-7-enoyl, n-C14:1)  (periplasm)

118. Phosphatidate phosphatase (periplasmic, n-C14:1) (PAPA141pp)
   H2O + 1,2-ditetradec-7-enoyl-sn-glycerol 3-phosphate => 1,2-Diacyl-sn-glycerol (ditetradec-7-enoyl, n-C14:1) + Phosphate  (periplasm)
   Genes: pgpB

119. Phospholipase A2 (phosphatidate, n-C14:1) (periplasm) (PLIPA2A141pp), EC 3.1.1.4
   H2O + 1,2-ditetradec-7-enoyl-sn-glycerol 3-phosphate => 1-tetradec-7-enoyl-sn-glycerol 3-phosphate + H+ + Tetradecenoate (n-C14:1)  (periplasm)
   Genes: pldA

120. Lysophospholipase L1 (2-acylglycerophosphotidate, n-C14:1) (periplasm) (LPLIPAL1A141pp), EC 3.1.1.5
   1-tetradec-7-enoyl-sn-glycerol 3-phosphate + H2O => Glycerol 3-phosphate + H+ + Tetradecenoate (n-C14:1)  (periplasm)
   Genes: tesA

121. Phospholipase A1 (phosphatidate, n-C14:1) (periplasm) (PLIPA1A141pp), EC 3.1.1.32
   H2O + 1,2-ditetradec-7-enoyl-sn-glycerol 3-phosphate => 2-tetradec-7-enoyl-sn-glycerol 3-phosphate + Tetradecenoate (n-C14:1)  (periplasm)
   Genes: pldA

122. Phospholipase A1 (phosphatidylglycerol, n-C14:1) (periplasm) (PLIPA1G141pp)
   H2O + Phosphatidylglycerol (ditetradec-7-enoyl, n-C14:1) => 2-Acyl-sn-glycero-3-phosphoglycerol (n-C14:1) + H+ + Tetradecenoate (n-C14:1)  (periplasm)
   Genes: pldA

123. Phospholipase A2 (phosphatidylglycerol, n-C14:1) (periplasm) (PLIPA2G141pp)
   H2O + Phosphatidylglycerol (ditetradec-7-enoyl, n-C14:1) => 1-Acyl-sn-glycero-3-phosphoglycerol (n-C14:1) + H+ + Tetradecenoate (n-C14:1)  (periplasm)
   Genes: pldA

124. Lysophospholipase L1 (2-acylglycerophosphoglycerol, n-C14:1) (periplasm) (LPLIPAL1G141pp)
   1-Acyl-sn-glycero-3-phosphoglycerol (n-C14:1) + H2O => Glycerophosphoglycerol + H+ + Tetradecenoate (n-C14:1)  (periplasm)
   Genes: tesA

125. Phosphatidylglycerol phosphate phosphatase (periplasm, n-C16:0) (PGPP160pp), EC 3.1.3.27
   H2O + Phosphatidylglycerophosphate (dihexadecanoyl, n-C16:0) => Phosphatidylglycerol (dihexadecanoyl, n-C16:0) + Phosphate  (periplasm)
   Genes: pgpA or pgpB

126. Cardiolipin synthase (periplasmic, n-C16:0) (CLPNS160pp)
   2 Phosphatidylglycerol (dihexadecanoyl, n-C16:0) => Cardiolipin (tetrahexadecanoyl, n-C16:0) + Glycerol  (periplasm)
   Genes: clsB or clsA

127. Cardiolipin hydrolase (periplasm, n-C16:0) (CLPNH160pp)
   Cardiolipin (tetrahexadecanoyl, n-C16:0) + H2O => H+ + 1,2-dihexadecanoyl-sn-glycerol 3-phosphate + Phosphatidylglycerol (dihexadecanoyl, n-C16:0)  (periplasm)

128. Phosphatidate phosphatase (periplasmic, n-C16:0) (PAPA160pp), EC 3.1.3.4
   H2O + 1,2-dihexadecanoyl-sn-glycerol 3-phosphate => 1,2-Diacyl-sn-glycerol (dihexadecanoyl, n-C16:0) + Phosphate  (periplasm)
   Genes: pgpB

129. Phospholipase A2 (phosphatidate, n-C16:0) (periplasm) (PLIPA2A160pp), EC 3.1.1.4
   H2O + 1,2-dihexadecanoyl-sn-glycerol 3-phosphate => 1-hexadecanoyl-sn-glycerol 3-phosphate + H+ + Hexadecanoate (n-C16:0)  (periplasm)
   Genes: pldA

130. Lysophospholipase L1 (2-acylglycerophosphotidate, n-C16:0) (periplasm) (LPLIPAL1A160pp), EC 3.1.1.5
   1-hexadecanoyl-sn-glycerol 3-phosphate + H2O => Glycerol 3-phosphate + H+ + Hexadecanoate (n-C16:0)  (periplasm)
   Genes: tesA

131. Phospholipase A1 (phosphatidate, n-C16:0) (periplasm) (PLIPA1A160pp), EC 3.1.1.32
   H2O + 1,2-dihexadecanoyl-sn-glycerol 3-phosphate => 2-hexadecanoyl-sn-glycerol 3-phosphate + Hexadecanoate (n-C16:0)  (periplasm)
   Genes: pldA

132. Phospholipase A2 (phosphatidylglycerol, n-C16:0) (periplasm) (PLIPA2G160pp)
   H2O + Phosphatidylglycerol (dihexadecanoyl, n-C16:0) => 1-Acyl-sn-glycero-3-phosphoglycerol (n-C16:0) + H+ + Hexadecanoate (n-C16:0)  (periplasm)
   Genes: pldA

133. Lysophospholipase L1 (2-acylglycerophosphoglycerol, n-C16:0) (periplasm) (LPLIPAL1G160pp)
   1-Acyl-sn-glycero-3-phosphoglycerol (n-C16:0) + H2O => Glycerophosphoglycerol + H+ + Hexadecanoate (n-C16:0)  (periplasm)
   Genes: tesA

134. Phospholipase A1 (phosphatidylglycerol, n-C16:0) (periplasm) (PLIPA1G160pp)
   H2O + Phosphatidylglycerol (dihexadecanoyl, n-C16:0) => 2-Acyl-sn-glycero-3-phosphoglycerol (n-C16:0) + H+ + Hexadecanoate (n-C16:0)  (periplasm)
   Genes: pldA

135. Phosphatidylglycerol phosphate phosphatase (periplasm, n-C18:0) (PGPP180pp), EC 3.1.3.27
   H2O + Phosphatidylglycerophosphate (dioctadecanoyl, n-C18:0) => Phosphatidylglycerol (dioctadecanoyl, n-C18:0) + Phosphate  (periplasm)
   Genes: pgpA or pgpB

136. Cardiolipin synthase (periplasmic, n-C18:0) (CLPNS180pp)
   2 Phosphatidylglycerol (dioctadecanoyl, n-C18:0) => Cardiolipin (tetraoctadecanoyl, n-C18:0) + Glycerol  (periplasm)
   Genes: clsA or clsB

137. Cardiolipin hydrolase (periplasm, n-C18:0) (CLPNH180pp)
   Cardiolipin (tetraoctadecanoyl, n-C18:0) + H2O => H+ + 1,2-dioctadecanoyl-sn-glycerol 3-phosphate + Phosphatidylglycerol (dioctadecanoyl, n-C18:0)  (periplasm)

138. Phosphatidate phosphatase (periplasmic, n-C18:0) (PAPA180pp)
   H2O + 1,2-dioctadecanoyl-sn-glycerol 3-phosphate => 1,2-Diacyl-sn-glycerol (dioctadecanoyl, n-C18:0) + Phosphate  (periplasm)
   Genes: pgpB

139. Phospholipase A2 (phosphatidate, n-C18:0) (periplasm) (PLIPA2A180pp), EC 3.1.1.4
   H2O + 1,2-dioctadecanoyl-sn-glycerol 3-phosphate => 1-octadecanoyl-sn-glycerol 3-phosphate + H+ + Octadecanoate (n-C18:0)  (periplasm)
   Genes: pldA

140. Lysophospholipase L1 (2-acylglycerophosphotidate, n-C18:0) (periplasm) (LPLIPAL1A180pp), EC 3.1.1.5
   1-octadecanoyl-sn-glycerol 3-phosphate + H2O => Glycerol 3-phosphate + H+ + Octadecanoate (n-C18:0)  (periplasm)
   Genes: tesA

141. Phospholipase A1 (phosphatidate, n-C18:0) (periplasm) (PLIPA1A180pp), EC 3.1.1.32
   H2O + 1,2-dioctadecanoyl-sn-glycerol 3-phosphate => 2-octadecanoyl-sn-glycerol 3-phosphate + Octadecanoate (n-C18:0)  (periplasm)
   Genes: pldA

142. Phospholipase A1 (phosphatidylglycerol, n-C18:0) (periplasm) (PLIPA1G180pp)
   H2O + Phosphatidylglycerol (dioctadecanoyl, n-C18:0) => 2-Acyl-sn-glycero-3-phosphoglycerol (n-C18:0) + H+ + Octadecanoate (n-C18:0)  (periplasm)
   Genes: pldA

143. Phospholipase A2 (phosphatidylglycerol, n-C18:0) (periplasm) (PLIPA2G180pp)
   H2O + Phosphatidylglycerol (dioctadecanoyl, n-C18:0) => 1-Acyl-sn-glycero-3-phosphoglycerol (n-C18:0) + H+ + Octadecanoate (n-C18:0)  (periplasm)
   Genes: pldA

144. Lysophospholipase L1 (2-acylglycerophosphoglycerol, n-C18:0) (periplasm) (LPLIPAL1G180pp)
   1-Acyl-sn-glycero-3-phosphoglycerol (n-C18:0) + H2O => Glycerophosphoglycerol + H+ + Octadecanoate (n-C18:0)  (periplasm)
   Genes: tesA

145. Phospholipase A1 (phosphatidylethanolamine, n-C18:0) (periplasm) (PLIPA1E180pp), EC 3.1.1.32
   H2O + Phosphatidylethanolamine (dioctadecanoyl, n-C18:0) => 2-Acyl-sn-glycero-3-phosphoethanolamine (n-C18:0) + H+ + Octadecanoate (n-C18:0)  (periplasm)
   Genes: pldA

146. Lysophospholipase L2 (2-acylglycerophosphotidate, n-C14:1) (LPLIPAL2A141), EC 3.1.1.5
   2-tetradec-7-enoyl-sn-glycerol 3-phosphate + H2O => Glycerol 3-phosphate + 2 H+ + Tetradecenoate (n-C14:1)  (cytosol)
   Genes: pldB

147. Aldose reductase (acetol) (ALR4x)
   Acetol cytosol + H+ + NADH => (R)-Propane-1,2-diol + NAD+  (cytosol)
   Genes: gldA

148. Phospholipase A2 (phosphatidylethanolamine, n-C14:1) (periplasm) (PLIPA2E141pp)
   H2O + Phosphatidylethanolamine (ditetradec-7-enoyl, n-C14:1) => 1-Acyl-sn-glycero-3-phosphoethanolamine (n-C14:1) + H+ + Tetradecenoate (n-C14:1)  (periplasm)
   Genes: pldA

149. Lysophospholipase L1 (2-acylglycerophosphoethanolamine, n-C14:1) (periplasm) (LPLIPAL1E141pp)
   1-Acyl-sn-glycero-3-phosphoethanolamine (n-C14:1) + H2O => Sn-Glycero-3-phosphoethanolamine + H+ + Tetradecenoate (n-C14:1)  (periplasm)
   Genes: tesA

150. Glycerophosphodiester phosphodiesterase (Glycerophosphoethanolamine) (GPDDA2pp), EC 3.1.4.46, 3.1.4.2
   Sn-Glycero-3-phosphoethanolamine + H2O => Ethanolamine + Glycerol 3-phosphate + H+  (periplasm)
   Genes: glpQ

151. Phospholipase A2 (phosphatidylethanolamine, n-C18:1) (periplasm) (PLIPA2E181pp)
   H2O + Phosphatidylethanolamine (dioctadec-11-enoyl, n-C18:1) => 1-Acyl-sn-glycero-3-phosphoethanolamine (n-C18:1) + H+ + Octadecenoate (n-C18:1)  (periplasm)
   Genes: pldA

152. Lysophospholipase L1 (2-acylglycerophosphoethanolamine, n-C18:1) (periplasm) (LPLIPAL1E181pp)
   1-Acyl-sn-glycero-3-phosphoethanolamine (n-C18:1) + H2O => Sn-Glycero-3-phosphoethanolamine + H+ + Octadecenoate (n-C18:1)  (periplasm)
   Genes: tesA

153. Phospholipase A2 (phosphatidylethanolamine, n-C14:0) (periplasm) (PLIPA2E140pp)
   H2O + Phosphatidylethanolamine (ditetradecanoyl, n-C14:0) => 1-Acyl-sn-glycero-3-phosphoethanolamine (n-C14:0) + H+ + Tetradecanoate (n-C14:0)  (periplasm)
   Genes: pldA

154. Lysophospholipase L1 (2-acylglycerophosphoethanolamine, n-C14:0) (periplasm) (LPLIPAL1E140pp)
   1-Acyl-sn-glycero-3-phosphoethanolamine (n-C14:0) + H2O => Sn-Glycero-3-phosphoethanolamine + H+ + Tetradecanoate (n-C14:0)  (periplasm)
   Genes: tesA

155. Phospholipase A2 (phosphatidylethanolamine, n-C16:0) (periplasm) (PLIPA2E160pp)
   H2O + Phosphatidylethanolamine (dihexadecanoyl, n-C16:0) => 1-Acyl-sn-glycero-3-phosphoethanolamine (n-C16:0) + H+ + Hexadecanoate (n-C16:0)  (periplasm)
   Genes: pldA

156. Lysophospholipase L1 (2-acylglycerophosphoethanolamine, n-C16:0) (periplasm) (LPLIPAL1E160pp)
   1-Acyl-sn-glycero-3-phosphoethanolamine (n-C16:0) + H2O => Sn-Glycero-3-phosphoethanolamine + H+ + Hexadecanoate (n-C16:0)  (periplasm)
   Genes: tesA

157. Phosphatidylglycerol phosphate phosphatase (periplasm, n-C14:0) (PGPP120pp), EC 3.1.3.27
   H2O + Phosphatidylglycerophosphate (didodecanoyl, n-C12:0) => Phosphatidylglycerol (didodecanoyl, n-C12:0) + Phosphate  (periplasm)
   Genes: pgpA or pgpB

158. Phospholipase A1 (phosphatidylglycerol, n-C12:0) (periplasm) (PLIPA1G120pp)
   H2O + Phosphatidylglycerol (didodecanoyl, n-C12:0) => 2-Acyl-sn-glycero-3-phosphoglycerol (n-C12:0) + Dodecanoate (n-C12:0) + H+  (periplasm)
   Genes: pldA

159. Cardiolipin synthase (periplasmic, n-C12:0) (CLPNS120pp)
   2 Phosphatidylglycerol (didodecanoyl, n-C12:0) => Cardiolipin (tetradodecanoyl, n-C12:0) + Glycerol  (periplasm)
   Genes: clsB or clsA

160. Cardiolipin hydrolase (periplasm, n-C12:0) (CLPNH120pp)
   Cardiolipin (tetradodecanoyl, n-C12:0) + H2O => H+ + 1,2-didodecanoyl-sn-glycerol 3-phosphate + Phosphatidylglycerol (didodecanoyl, n-C12:0)  (periplasm)

161. Phosphatidate phosphatase (periplasmic, n-C12:0) (PAPA120pp)
   H2O + 1,2-didodecanoyl-sn-glycerol 3-phosphate => 1,2-Diacyl-sn-glycerol (didodecanoyl, n-C12:0) + Phosphate  (periplasm)
   Genes: pgpB

162. Phospholipase A2 (phosphatidate, n-C12:0) (periplasm) (PLIPA2A120pp), EC 3.1.1.4
   H2O + 1,2-didodecanoyl-sn-glycerol 3-phosphate => 1-dodecanoyl-sn-glycerol 3-phosphate + Dodecanoate (n-C12:0) + H+  (periplasm)
   Genes: pldA

163. Lysophospholipase L1 (2-acylglycerophosphotidate, n-C12:0) (periplasm) (LPLIPAL1A120pp), EC 3.1.1.5
   1-dodecanoyl-sn-glycerol 3-phosphate + H2O => Dodecanoate (n-C12:0) + Glycerol 3-phosphate + H+  (periplasm)
   Genes: tesA

164. Phospholipase A1 (phosphatidate, n-C12:0) (periplasm) (PLIPA1A120pp), EC 3.1.1.32
   H2O + 1,2-didodecanoyl-sn-glycerol 3-phosphate => 2-dodecanoyl-sn-glycerol 3-phosphate + Dodecanoate (n-C12:0)  (periplasm)
   Genes: pldA

165. Phospholipase A2 (phosphatidylglycerol, n-C12:0) (periplasm) (PLIPA2G120pp)
   H2O + Phosphatidylglycerol (didodecanoyl, n-C12:0) => 1-Acyl-sn-glycero-3-phosphoglycerol (n-C12:0) + Dodecanoate (n-C12:0) + H+  (periplasm)
   Genes: pldA

166. Lysophospholipase L1 (2-acylglycerophosphoglycerol, n-C12:0) (periplasm) (LPLIPAL1G120pp)
   1-Acyl-sn-glycero-3-phosphoglycerol (n-C12:0) + H2O => Dodecanoate (n-C12:0) + Glycerophosphoglycerol + H+  (periplasm)
   Genes: tesA

167. Phosphatidylglycerol phosphate phosphatase (periplasm, n-C18:1) (PGPP181pp), EC 3.1.3.27
   H2O + Phosphatidylglycerophosphate (dioctadec-11-enoyl, n-C18:1) => Phosphatidylglycerol (dioctadec-11-enoyl, n-C18:1) + Phosphate  (periplasm)
   Genes: pgpA or pgpB

168. Cardiolipin synthase (periplasmic, n-C18:1) (CLPNS181pp)
   2 Phosphatidylglycerol (dioctadec-11-enoyl, n-C18:1) => Cardiolipin (tetraoctadec-11-enoyl, n-C18:1) + Glycerol  (periplasm)
   Genes: clsA or clsB

169. Cardiolipin hydrolase (periplasm, n-C18:1) (CLPNH181pp)
   Cardiolipin (tetraoctadec-11-enoyl, n-C18:1) + H2O => H+ + 1,2-dioctadec-11-enoyl-sn-glycerol 3-phosphate + Phosphatidylglycerol (dioctadec-11-enoyl, n-C18:1)  (periplasm)

170. Phospholipase A1 (phosphatidate, n-C18:1) (periplasm) (PLIPA1A181pp)
   H2O + 1,2-dioctadec-11-enoyl-sn-glycerol 3-phosphate => 2-octadec-11-enoyl-sn-glycerol 3-phosphate + Octadecenoate (n-C18:1)  (periplasm)
   Genes: pldA

171. Phospholipase A2 (phosphatidate, n-C18:1) (periplasm) (PLIPA2A181pp)
   H2O + 1,2-dioctadec-11-enoyl-sn-glycerol 3-phosphate => 1-octadec-11-enoyl-sn-glycerol 3-phosphate + H+ + Octadecenoate (n-C18:1)  (periplasm)
   Genes: pldA

172. Lysophospholipase L1 (2-acylglycerophosphotidate, n-C18:1) (periplasm) (LPLIPAL1A181pp)
   1-octadec-11-enoyl-sn-glycerol 3-phosphate + H2O => Glycerol 3-phosphate + H+ + Octadecenoate (n-C18:1)  (periplasm)
   Genes: tesA

173. Phosphatidate phosphatase (periplasmic, n-C18:1) (PAPA181pp)
   H2O + 1,2-dioctadec-11-enoyl-sn-glycerol 3-phosphate => 1,2-Diacyl-sn-glycerol (dioctadec-11-enoyl, n-C18:1) + Phosphate  (periplasm)
   Genes: pgpB

174. Phospholipase A1 (phosphatidylglycerol, n-C18:1) (periplasm) (PLIPA1G181pp)
   H2O + Phosphatidylglycerol (dioctadec-11-enoyl, n-C18:1) => 2-Acyl-sn-glycero-3-phosphoglycerol (n-C18:1) + H+ + Octadecenoate (n-C18:1)  (periplasm)
   Genes: pldA

175. Phospholipase A2 (phosphatidylglycerol, n-C18:1) (periplasm) (PLIPA2G181pp)
   H2O + Phosphatidylglycerol (dioctadec-11-enoyl, n-C18:1) => 1-Acyl-sn-glycero-3-phosphoglycerol (n-C18:1) + H+ + Octadecenoate (n-C18:1)  (periplasm)
   Genes: pldA

176. Lysophospholipase L1 (2-acylglycerophosphoglycerol, n-C18:1) (periplasm) (LPLIPAL1G181pp)
   1-Acyl-sn-glycero-3-phosphoglycerol (n-C18:1) + H2O => Glycerophosphoglycerol + H+ + Octadecenoate (n-C18:1)  (periplasm)
   Genes: tesA

177. Lysophospholipase L2 (2-acylglycerophosphoethanolamine, n-C16:0) (LPLIPAL2E160), EC 3.1.1.5
   2-Acyl-sn-glycero-3-phosphoethanolamine (n-C16:0) + H2O => Sn-Glycero-3-phosphoethanolamine + H+ + Hexadecanoate (n-C16:0)  (cytosol)
   Genes: pldB

178. 2-acyl-glycerophospho-ethanolamine acyltransferase (n-C16:0) (2AGPEAT160), EC 2.3.1.40
   2-Acyl-sn-glycero-3-phosphoethanolamine (n-C16:0) + ATP + Hexadecanoate (n-C16:0) => AMP + Phosphatidylethanolamine (dihexadecanoyl, n-C16:0) + Diphosphate  (cytosol)
   Genes: aas

179. 2-acyl-glycerophospho-glycerol acyltransferase (n-C16:0) (2AGPGAT160)
   2-Acyl-sn-glycero-3-phosphoglycerol (n-C16:0) + ATP + Hexadecanoate (n-C16:0) => AMP + Phosphatidylglycerol (dihexadecanoyl, n-C16:0) + Diphosphate  (cytosol)
   Genes: aas

180. Lysophospholipase L2 (2-acylglycerophosphoglycerol, n-C14:0) (LPLIPAL2G140)
   2-Acyl-sn-glycero-3-phosphoglycerol (n-C14:0) + H2O => Glycerophosphoglycerol + H+ + Tetradecanoate (n-C14:0)  (cytosol)
   Genes: pldB

181. Lysophospholipase L2 (2-acylglycerophosphoglycerol, n-C16:0) (LPLIPAL2G160)
   2-Acyl-sn-glycero-3-phosphoglycerol (n-C16:0) + H2O => Glycerophosphoglycerol + H+ + Hexadecanoate (n-C16:0)  (cytosol)
   Genes: pldB

182. Lysophospholipase L2 (2-acylglycerophosphoglycerol, n-C12:0) (LPLIPAL2G120)
   2-Acyl-sn-glycero-3-phosphoglycerol (n-C12:0) + H2O => Dodecanoate (n-C12:0) + Glycerophosphoglycerol + H+  (cytosol)
   Genes: pldB

183. 2-acyl-glycerophospho-ethanolamine acyltransferase (n-C12:0) (2AGPEAT120)
   2-Acyl-sn-glycero-3-phosphoethanolamine (n-C12:0) + ATP + Dodecanoate (n-C12:0) => AMP + Phosphatidylethanolamine (didodecanoyl, n-C12:0) + Diphosphate  (cytosol)
   Genes: aas

184. 2-acyl-glycerophospho-glycerol acyltransferase (n-C12:0) (2AGPGAT120)
   2-Acyl-sn-glycero-3-phosphoglycerol (n-C12:0) + ATP + Dodecanoate (n-C12:0) => AMP + Phosphatidylglycerol (didodecanoyl, n-C12:0) + Diphosphate  (cytosol)
   Genes: aas

185. Phosphatidylglycerol phosphate phosphatase (periplasm, n-C16:1) (PGPP161pp), EC 3.1.3.27
   H2O + Phosphatidylglycerophosphate (dihexadec-9-enoyl, n-C16:1) => Phosphatidylglycerol (dihexadec-9-enoyl, n-C16:1) + Phosphate  (periplasm)
   Genes: pgpA or pgpB

186. Phospholipase A1 (phosphatidylglycerol, n-C16:1) (periplasm) (PLIPA1G161pp)
   H2O + Phosphatidylglycerol (dihexadec-9-enoyl, n-C16:1) => 2-Acyl-sn-glycero-3-phosphoglycerol (n-C16:1) + H+ + Hexadecenoate (n-C16:1)  (periplasm)
   Genes: pldA

187. Cardiolipin synthase (periplasmic, n-C16:1) (CLPNS161pp)
   2 Phosphatidylglycerol (dihexadec-9-enoyl, n-C16:1) => Cardiolipin (tetrahexadec-9-enoyl, n-C16:1) + Glycerol  (periplasm)
   Genes: clsA or clsB

188. Cardiolipin hydrolase (periplasm, n-C16:1) (CLPNH161pp)
   Cardiolipin (tetrahexadec-9-enoyl, n-C16:1) + H2O => H+ + 1,2-dihexadec-9-enoyl-sn-glycerol 3-phosphate + Phosphatidylglycerol (dihexadec-9-enoyl, n-C16:1)  (periplasm)

189. Phosphatidate phosphatase (periplasmic, n-C16:1) (PAPA161pp)
   H2O + 1,2-dihexadec-9-enoyl-sn-glycerol 3-phosphate => 1,2-Diacyl-sn-glycerol (dihexadec-9-enoyl, n-C16:1) + Phosphate  (periplasm)
   Genes: pgpB

190. Phospholipase A2 (phosphatidate, n-C16:1) (periplasm) (PLIPA2A161pp)
   H2O + 1,2-dihexadec-9-enoyl-sn-glycerol 3-phosphate => 1-hexadec-9-enoyl-sn-glycerol 3-phosphate + H+ + Hexadecenoate (n-C16:1)  (periplasm)
   Genes: pldA

191. Lysophospholipase L1 (2-acylglycerophosphotidate, n-C16:1) (periplasm) (LPLIPAL1A161pp)
   1-hexadec-9-enoyl-sn-glycerol 3-phosphate + H2O => Glycerol 3-phosphate + H+ + Hexadecenoate (n-C16:1)  (periplasm)
   Genes: tesA

192. Phospholipase A1 (phosphatidate, n-C16:1) (periplasm) (PLIPA1A161pp)
   H2O + 1,2-dihexadec-9-enoyl-sn-glycerol 3-phosphate => 2-hexadec-9-enoyl-sn-glycerol 3-phosphate + Hexadecenoate (n-C16:1)  (periplasm)
   Genes: pldA

193. Phospholipase A2 (phosphatidylglycerol, n-C16:1) (periplasm) (PLIPA2G161pp)
   H2O + Phosphatidylglycerol (dihexadec-9-enoyl, n-C16:1) => 1-Acyl-sn-glycero-3-phosphoglycerol (n-C16:1) + H+ + Hexadecenoate (n-C16:1)  (periplasm)
   Genes: pldA

194. Lysophospholipase L1 (2-acylglycerophosphoglycerol, n-C16:1) (periplasm) (LPLIPAL1G161pp)
   1-Acyl-sn-glycero-3-phosphoglycerol (n-C16:1) + H2O => Glycerophosphoglycerol + H+ + Hexadecenoate (n-C16:1)  (periplasm)
   Genes: tesA

195. Phospholipase A1 (phosphatidylethanolamine, n-C14:1) (periplasm) (PLIPA1E141pp)
   H2O + Phosphatidylethanolamine (ditetradec-7-enoyl, n-C14:1) => 2-Acyl-sn-glycero-3-phosphoethanolamine (n-C14:1) + H+ + Tetradecenoate (n-C14:1)  (periplasm)
   Genes: pldA

196. Lysophospholipase L2 (2-acylglycerophosphoethanolamine, n-C12:0) (LPLIPAL2E120)
   2-Acyl-sn-glycero-3-phosphoethanolamine (n-C12:0) + H2O => Dodecanoate (n-C12:0) + Sn-Glycero-3-phosphoethanolamine + H+  (cytosol)
   Genes: pldB

197. Phospholipase A2 (phosphatidylethanolamine, n-C12:0) (periplasm) (PLIPA2E120pp)
   H2O + Phosphatidylethanolamine (didodecanoyl, n-C12:0) => 1-Acyl-sn-glycero-3-phosphoethanolamine (n-C12:0) + Dodecanoate (n-C12:0) + H+  (periplasm)
   Genes: pldA

198. Lysophospholipase L1 (2-acylglycerophosphoethanolamine, n-C12:0) (periplasm) (LPLIPAL1E120pp)
   1-Acyl-sn-glycero-3-phosphoethanolamine (n-C12:0) + H2O => Dodecanoate (n-C12:0) + Sn-Glycero-3-phosphoethanolamine + H+  (periplasm)
   Genes: tesA

199. Lysophospholipase L2 (2-acylglycerophosphotidate, n-C12:0) (LPLIPAL2A120), EC 3.1.1.5
   2-dodecanoyl-sn-glycerol 3-phosphate + H2O => Dodecanoate (n-C12:0) + Glycerol 3-phosphate + 2 H+  (cytosol)
   Genes: pldB

200. Phospholipase A2 (phosphatidylethanolamine, n-C16:1) (periplasm) (PLIPA2E161pp)
   H2O + Phosphatidylethanolamine (dihexadec-9enoyl, n-C16:1) => 1-Acyl-sn-glycero-3-phosphoethanolamine (n-C16:1) + H+ + Hexadecenoate (n-C16:1)  (periplasm)
   Genes: pldA

201. Lysophospholipase L1 (2-acylglycerophosphoethanolamine, n-C16:1) (periplasm) (LPLIPAL1E161pp)
   1-Acyl-sn-glycero-3-phosphoethanolamine (n-C16:1) + H2O => Sn-Glycero-3-phosphoethanolamine + H+ + Hexadecenoate (n-C16:1)  (periplasm)
   Genes: tesA

202. Phospholipase A2 (phosphatidylethanolamine, n-C18:0) (periplasm) (PLIPA2E180pp)
   H2O + Phosphatidylethanolamine (dioctadecanoyl, n-C18:0) => 1-Acyl-sn-glycero-3-phosphoethanolamine (n-C18:0) + H+ + Octadecanoate (n-C18:0)  (periplasm)
   Genes: pldA

203. Lysophospholipase L1 (2-acylglycerophosphoethanolamine, n-C18:0) (periplasm) (LPLIPAL1E180pp)
   1-Acyl-sn-glycero-3-phosphoethanolamine (n-C18:0) + H2O => Sn-Glycero-3-phosphoethanolamine + H+ + Octadecanoate (n-C18:0)  (periplasm)
   Genes: tesA

204. Lysophospholipase L2 (2-acylglycerophosphotidate, n-C14:0) (LPLIPAL2A140), EC 3.1.1.5
   2-tetradecanoyl-sn-glycerol 3-phosphate + H2O => Glycerol 3-phosphate + 2 H+ + Tetradecanoate (n-C14:0)  (cytosol)
   Genes: pldB

205. Lysophospholipase L2 (2-acylglycerophosphotidate, n-C16:0) (LPLIPAL2A160), EC 3.1.1.5
   2-hexadecanoyl-sn-glycerol 3-phosphate + H2O => Glycerol 3-phosphate + 2 H+ + Hexadecanoate (n-C16:0)  (cytosol)
   Genes: pldB

206. Lysophospholipase L2 (2-acylglycerophosphotidate, n-C16:1) (LPLIPAL2A161)
   2-hexadec-9-enoyl-sn-glycerol 3-phosphate + H2O => Glycerol 3-phosphate + 2 H+ + Hexadecenoate (n-C16:1)  (cytosol)
   Genes: pldB

207. Lysophospholipase L2 (2-acylglycerophosphotidate, n-C18:0) (LPLIPAL2A180), EC 3.1.1.5
   2-octadecanoyl-sn-glycerol 3-phosphate + H2O => Glycerol 3-phosphate + 2 H+ + Octadecanoate (n-C18:0)  (cytosol)
   Genes: pldB

208. Lysophospholipase L2 (2-acylglycerophosphotidate, n-C18:1) (LPLIPAL2A181)
   2-octadec-11-enoyl-sn-glycerol 3-phosphate + H2O => Glycerol 3-phosphate + 2 H+ + Octadecenoate (n-C18:1)  (cytosol)
   Genes: pldB

209. Acyl-(acyl carrier protein):phosphate acyltransferase (C14:0) (ACPPAT140)
   H+ + Myristoyl-ACP (n-C14:0ACP) + Phosphate => Acyl carrier protein + Tetradecanoyl-phosphate (n-C14:0)  (cytosol)
   Genes: acpP and plsX

210. Acylphosphatase (C14:0) (APH140)
   H2O + Tetradecanoyl-phosphate (n-C14:0) => 2 H+ + Phosphate + Tetradecanoate (n-C14:0)  (cytosol)
   Genes: yccX

211. Acyl-(acyl carrier protein):phosphate acyltransferase (C14:1) (ACPPAT141)
   H+ + Phosphate + Cis-tetradec-7-enoyl-[acyl-carrier protein] (n-C14:1) => Acyl carrier protein + Tetradecanoyl-phosphate (n-C14:1)  (cytosol)
   Genes: acpP and plsX

212. Acylphosphatase (C14:1) (APH141)
   H2O + Tetradecanoyl-phosphate (n-C14:1) => 2 H+ + Phosphate + Tetradecenoate (n-C14:1)  (cytosol)
   Genes: yccX

213. Acyl-(acyl carrier protein):phosphate acyltransferase (C16:1) (ACPPAT161)
   H+ + Cis-hexadec-9-enoyl-[acyl-carrier protein] (n-C16:1) + Phosphate => Acyl carrier protein + Hexadecanoyl-phosphate (n-C16:1)  (cytosol)
   Genes: acpP and plsX

214. Acylphosphatase (C16:1) (APH161)
   H2O + Hexadecanoyl-phosphate (n-C16:1) => 2 H+ + Hexadecenoate (n-C16:1) + Phosphate  (cytosol)
   Genes: yccX

215. Acyl-(acyl carrier protein):phosphate acyltransferase (C18:0) (ACPPAT180)
   H+ + Octadecanoyl-ACP (n-C18:0ACP) + Phosphate => Acyl carrier protein + Octadecanoyl-phosphate (n-C18:0)  (cytosol)
   Genes: acpP and plsX

216. Acylphosphatase (C18:0) (APH180)
   H2O + Octadecanoyl-phosphate (n-C18:0) => 2 H+ + Octadecanoate (n-C18:0) + Phosphate  (cytosol)
   Genes: yccX

217. Acyl-(acyl carrier protein):phosphate acyltransferase (C12:0) (ACPPAT120)
   Dodecanoyl-ACP (n-C12:0ACP) + H+ + Phosphate => Acyl carrier protein + Dodecanoly-phosphate (n-C12:0)  (cytosol)
   Genes: acpP and plsX

218. Acylphosphatase (C12:0) (APH120)
   Dodecanoly-phosphate (n-C12:0) + H2O => Dodecanoate (n-C12:0) + 2 H+ + Phosphate  (cytosol)
   Genes: yccX

219. Acyl-(acyl carrier protein):phosphate acyltransferase (C16:0) (ACPPAT160)
   H+ + Palmitoyl-ACP (n-C16:0ACP) + Phosphate => Acyl carrier protein + Hexadecanoyl-phosphate (n-C16:0)  (cytosol)
   Genes: acpP and plsX

220. Acylphosphatase (C16:0) (APH160)
   H2O + Hexadecanoyl-phosphate (n-C16:0) => 2 H+ + Hexadecanoate (n-C16:0) + Phosphate  (cytosol)
   Genes: yccX

221. Acyl-(acyl carrier protein):phosphate acyltransferase (C18:1) (ACPPAT181)
   H+ + Cis-octadec-11-enoyl-[acyl-carrier protein] (n-C18:1) + Phosphate => Acyl carrier protein + Octadecanoyl-phosphate (n-C18:1)  (cytosol)
   Genes: acpP and plsX

222. Acylphosphatase (C18:1) (APH181)
   H2O + Octadecanoyl-phosphate (n-C18:1) => 2 H+ + Octadecenoate (n-C18:1) + Phosphate  (cytosol)
   Genes: yccX